One subsystem of KBase model GCF_001705565.1, a genome-scale metabolic model of Xanthomonas fragariae: 6 reactions and 8 genes.
The model file names no subsystems; reactions are grouped by the subsystem or pathway that their identifiers have in BiGG, VMH, KEGG or MetaCyc, so a group may be only a fragment of its pathway.

1. ATP:D-tagatose-6-phosphate 1-phosphotransferase, EC 2.7.1.11, 2.7.1.144, 2.7.1.56
   ATP + D-Tagatose 6-phosphate <=> ADP + H+ + D-Tagatose 1,6-biphosphate  (cytosol)
   Genes: BER92_RS12555 or BER92_RS03420
   KEGG R03236

2. D-Galactonate hydro-lyase, EC 4.2.1.6
   D-Galactonate => H2O + 2-Dehydro-3-deoxy-D-galactonate  (cytosol)
   Genes: BER92_RS10935
   KEGG R03033

3. ATP:2-dehydro-3-deoxy-galactonokinase, EC 2.7.1.178, 2.7.1.58
   ATP + 2-Dehydro-3-deoxy-D-galactonate <=> ADP + H+ + 2-Dehydro-3-deoxy-D-galactonate 6-phosphate  (cytosol)
   Genes: BER92_RS10945
   KEGG R03387

4. 2-dehydro-3-deoxy-D-galactonate-6-phosphate D-glyceraldehyde-3-phosphate-lyase (pyruvate-forming), EC 4.1.2.21, 4.1.2.55
   2-Dehydro-3-deoxy-D-galactonate 6-phosphate <=> Pyruvate + Glyceraldehyde3-phosphate  (cytosol)
   Genes: BER92_RS10930
   KEGG R01064

5. UDPglucose 4-epimerase, EC 5.1.3.2
   UDP-glucose <=> UDP-galactose  (cytosol)
   Genes: BER92_RS15650 and BER92_RS17180
   KEGG R00291

6. UDP-D-galactopyranose furanomutase, EC 5.4.99.9
   UDP-galactose <=> UDP-D-galacto-1,4-furanose  (cytosol)
   Genes: BER92_RS17190
   KEGG R00505

Genes: BER92_RS12555, BER92_RS03420, BER92_RS10935, BER92_RS15650, BER92_RS17180, BER92_RS10945, BER92_RS17190, BER92_RS10930

Subsystem: Galactose metabolism